One subsystem of AGORA 1.03 Lachnospira multipara ATCC 19207, a genome-scale metabolic model of Lachnospira multipara ATCC 19207: 3 reactions and 4 genes.

- Biotinyl-5-AMP + Diphosphate → ATP + Biotin + H+ in the cytosol. biotin-[acetyl-CoA-carboxylase] ligase, irreversible, encoded by g.209041.CDS.1643.
- Holocarboxylase (biotin covalent bound to Lys residue of apoC) + ATP + Bicarbonate → ADP + Carboxybiotin-carboxyl-carrier protein + H+ + phosphate in the cytosol. biotin-carboxyl-carrier-protein:carbon-dioxide ligase (ADP-forming), encoded by g.209041.CDS.1858 and g.209041.CDS.1643 and g.209041.CDS.1012 and g.209041.CDS.1643.
- S-Adenosyl-L-methionine + Dethiobiotin + Sulfur → Biotin + 5-Deoxyadenosine + H+ + L-methionine in the cytosol. Biotin synthase (EC 2.8.1.6), encoded by g.209041.CDS.1571.

Subsystem: Biotin metabolism